SRR9275062.asm1 (Gibbons-Lab/2021_microbiome_course_data): NAD Metabolism
Organism: an organism or community that the file does not name
6 reactions and 4 genes.
The model file names no subsystems; reactions are grouped by the subsystem or pathway that their identifiers have in BiGG, VMH, KEGG or MetaCyc, so a group may be only a fragment of its pathway.

reaction | equation | compartment | EC | gene rule | PMID
Deamino-NAD+ nucleotidohydrolase | Deamino-NAD+ + H2O => AMP + 2 H+ + Nicotinate D-ribonucleotide | cytosol | 3.6.1.22, 3.6.1.9 | k141_46_21 | -
5'-nucleotidase | H2O + Nicotinate D-ribonucleotide => Nicotinate D-ribonucleoside + Phosphate | cytosol | 3.1.3.-, 3.1.3.5 | k141_126_68 | -
Nicotinate-mononucleotide adenylyltransferase | ATP + Deamino-NAD+ + L-Glutamine + H2O => AMP + L-Glutamate + H+ + Nicotinamide adenine dinucleotide + Diphosphate | cytosol | 6.3.5.1 | k141_86_25 | -
Nicotinamide ribonucleotide phosphohydrolase | H2O + NMN => Phosphate + N Ribosylnicotinamide | cytosol | 3.1.3.-, 3.1.3.5 | k141_126_68 | -
Purine nucleoside phosphorylase | Phosphate + N Ribosylnicotinamide <=> H+ + Nicotinamide + Alpha-D-Ribose 1-phosphate | cytosol | 2.4.2.1 | k141_65_13 | -
Nucleotide phosphatase | H+ + Nicotinate + Alpha-D-Ribose 1-phosphate => Nicotinate D-ribonucleoside + Phosphate | cytosol | 2.4.2.1 | k141_65_13 | -